Nitrosomonas europaea ATCC 19718 (ModelSEED/ProjectNotebooks): Transport
Organism: Nitrosomonas europaea ATCC 19718
58 reactions and 47 genes.
The model file names no subsystems; reactions are grouped by the subsystem or pathway that their identifiers have in BiGG, VMH, KEGG or MetaCyc, so a group may be only a fragment of its pathway.

reaction | equation | compartment | EC | gene rule | PMID
Cobalt-ABC transport | Co2+ [extracellular space] + H2O [cytosol] + ATP [cytosol] → Co2+ [cytosol] + ADP [cytosol] + Phosphate [cytosol] + H+ [cytosol] | several | - | GAP | -
Putrescine-ABC transport | H2O [cytosol] + ATP [cytosol] + Putrescine [extracellular space] → Putrescine [cytosol] + ADP [cytosol] + Phosphate [cytosol] + H+ [cytosol] | several | 3.6.3.31 | peg_1792 and peg_1791 and peg_1794 and peg_1793 | -
Sulfate-ABC transport | Sulfate [extracellular space] + H2O [cytosol] + ATP [cytosol] → ADP [cytosol] + Phosphate [cytosol] + Sulfate [cytosol] + H+ [cytosol] | several | 3.6.3.25 | peg_561 and peg_560 and peg_559 | -
sulfate transport in via proton symport | Sulfate [extracellular space] + H+ [extracellular space] ⇌ Sulfate [cytosol] + H+ [cytosol] | several | 2.A.53.-.- | UNIVERSAL | -
Spermidine-ABC transport | H2O [cytosol] + Spermidine [extracellular space] + ATP [cytosol] → Spermidine [cytosol] + ADP [cytosol] + Phosphate [cytosol] + H+ [cytosol] | several | 3.6.3.31 | peg_1792 and peg_1791 and peg_1794 and peg_1793 | -
Thiosulfate-ABC transport | H2S2O3 [extracellular space] + H2O [cytosol] + ATP [cytosol] → ADP [cytosol] + Phosphate [cytosol] + H2S2O3 [cytosol] + H+ [cytosol] | several | 3.6.3.25, 7.3.2.d | peg_559 | -
D-Methionine-ABC transport | D-Methionine [extracellular space] + H2O [cytosol] + ATP [cytosol] → D-Methionine [cytosol] + ADP [cytosol] + Phosphate [cytosol] + H+ [cytosol] | several | 7.4.2.j | peg_2278 | -
potassium transport out via proton antiport | K+ [cytosol] + H+ [extracellular space] ⇌ K+ [extracellular space] + H+ [cytosol] | several | 2.A.37.-.- | peg_1758 and peg_1757 | -
Orthophosphate-ABC transport | H2O [cytosol] + ATP [cytosol] + Phosphate [extracellular space] ⇌ ADP [cytosol] + 2 Phosphate [cytosol] + H+ [cytosol] | several | 3.6.3.27, 3.A.1.7.-, 7.3.2.1 | peg_971 and peg_515 and peg_973 | -
Manganese-ABC transport | Mn2+ [extracellular space] + H2O [cytosol] + ATP [cytosol] → ADP [cytosol] + Phosphate [cytosol] + H+ [cytosol] + Mn2+ [cytosol] | several | 3.6.3.35, 3.A.1.15.-, 7.2.2.c | GAP | -
Zinc-ABC transport | Zn2+ [extracellular space] + H2O [cytosol] + ATP [cytosol] → Zn2+ [cytosol] + ADP [cytosol] + Phosphate [cytosol] + H+ [cytosol] | several | 3.A.1.15.-, 7.2.2.s | GAP | -
cytochrome oxidase bo3 (ubiquinol-8: 2.5 protons) | 0.5 O2 [cytosol] + Ubiquinol-8 [cytosol] + 2.5 H+ [cytosol] → Ubiquinone-8 [cytosol] + H2O [cytosol] + 2.5 H+ [extracellular space] | several | - | peg_782 or peg_783 or peg_1014 | -
Lead (Pb+2) ABC transporter | Pb [cytosol] + H2O [cytosol] + ATP [cytosol] → ADP [cytosol] + Phosphate [cytosol] + Pb [extracellular space] + H+ [cytosol] | several | - | peg_991 or peg_1170 | -
Mercury (Hg+2) ABC transporter | H2O [cytosol] + ATP [cytosol] + Hg2+ [cytosol] → Hg2+ [extracellular space] + ADP [cytosol] + Phosphate [cytosol] + H+ [cytosol] | several | - | peg_991 or peg_1170 | -
NAD(P) transhydrogenase | NADP [cytosol] + NADH [cytosol] + 2 H+ [extracellular space] ⇌ NADPH [cytosol] + NAD [cytosol] + 2 H+ [cytosol] | several | 1.6.1.1 | peg_833 and peg_834 and peg_832 | -
NADH dehydrogenase (ubiquinone-8 & 3.5 protons) | NADH [cytosol] + Ubiquinone-8 [cytosol] + 4.5 H+ [cytosol] ⇌ Ubiquinol-8 [cytosol] + NAD [cytosol] + 3.5 H+ [extracellular space] | several | 1.6.5.3 | peg_1693 and peg_1697 and peg_1696 and peg_1695 and peg_1694 and peg_1706 and peg_1701 and peg_1700 and peg_1699 and peg_1698 and peg_1705 and peg_1704 and peg_1703 and peg_1702 | -
Fe3+-ABC transport | fe3 [extracellular space] + H2O [cytosol] + ATP [cytosol] → fe3 [cytosol] + ADP [cytosol] + Phosphate [cytosol] + H+ [cytosol] | several | 3.6.3.30, 7.2.2.e | UNIVERSAL | -
magnesium transport via ABC system | H2O [cytosol] + ATP [cytosol] + Mg [extracellular space] → Mg [cytosol] + ADP [cytosol] + Phosphate [cytosol] + H+ [cytosol] | several | 3.6.3.2, 7.2.2.m | UNIVERSAL | -
nitrite transport in via proton symport | Nitrite [extracellular space] + H+ [extracellular space] ⇌ Nitrite [cytosol] + H+ [cytosol] | several | - | peg_658 | -
L-methionine R-oxide transport via ABC system | H2O [cytosol] + ATP [cytosol] + L-methionine R-oxide [extracellular space] → L-methionine R-oxide [cytosol] + ADP [cytosol] + Phosphate [cytosol] + H+ [cytosol] | several | - | peg_2278 | -
L-methionine S-oxide transport via ABC system | L-Methionine S-oxide [extracellular space] + H2O [cytosol] + ATP [cytosol] → ADP [cytosol] + Phosphate [cytosol] + L-Methionine S-oxide [cytosol] + H+ [cytosol] | several | - | peg_2278 | -
Cob(1)alamin transport via ABC system | Cbl [extracellular space] + H2O [cytosol] + ATP [cytosol] → ADP [cytosol] + Phosphate [cytosol] + Cbl [cytosol] + H+ [cytosol] | several | 3.6.3.33 | peg_307 or peg_616 | -
Potassium uptake | K+ [extracellular space] ⇌ K+ [cytosol] | several | 1.A.1.-.- | peg_1864 | -
CO2 transport via diffusion | CO2 [extracellular space] ⇌ CO2 [cytosol] | several | - | none (spontaneous) | -
O2 transport via diffusion | O2 [extracellular space] ⇌ O2 [cytosol] | several | - | none (spontaneous) | -
L-Methionine ABC transport | L-Methionine [extracellular space] + H2O [cytosol] + ATP [cytosol] → L-Methionine [cytosol] + ADP [cytosol] + Phosphate [cytosol] + H+ [cytosol] | several | 3.6.3.22 | peg_2278 | -
cytochrome oxidase bd (menaquinol-8: 2 protons) | 0.5 O2 [cytosol] + Menaquinol 8 [cytosol] + 2 H+ [cytosol] → Menaquinone 8 [cytosol] + H2O [cytosol] + 2 H+ [extracellular space] | several | - | peg_782 or peg_783 or peg_1014 | -
Urea transport via facilitate diffusion | Urea [extracellular space] ⇌ Urea [cytosol] | several | - | peg_1027 | -
GLUt4i | Na+ [extracellular space] + L-Glutamate [extracellular space] ⇌ L-Glutamate [cytosol] + Na+ [cytosol] | several | - | peg_2044 | -
GLUt2 | L-Glutamate [extracellular space] + H+ [extracellular space] ⇌ L-Glutamate [cytosol] + H+ [cytosol] | several | - | peg_2044 | -
Thiamine transport in via proton symport | Thiamin [extracellular space] + H+ [extracellular space] → Thiamin [cytosol] + H+ [cytosol] | several | - | GAP | -
Ca ATPase | H2O [cytosol] + ATP [cytosol] + 2 Ca2+ [cytosol] ⇌ ADP [cytosol] + Phosphate [cytosol] + 2 Ca2+ [extracellular space] + H+ [extracellular space] | several | - | GAP | -
chlorideion transport out via diffusion | Cl- [extracellular space] ⇌ Cl- [cytosol] | several | - | UNIVERSAL | -
Gly-Phe ABC transporters | Gly-Phe [extracellular space] + H2O [cytosol] + ATP [cytosol] → Gly-Phe [cytosol] + ADP [cytosol] + Phosphate [cytosol] | several | 3.A.1.5.- | peg_2370 | -
Gly-Try ABC transporters | Gly-Tyr [extracellular space] + H2O [cytosol] + ATP [cytosol] → Gly-Tyr [cytosol] + ADP [cytosol] + Phosphate [cytosol] | several | 3.A.1.5.- | peg_2370 | -
Gly-Cys ABC transporters | Gly-Cys [extracellular space] + H2O [cytosol] + ATP [cytosol] → Gly-Cys [cytosol] + ADP [cytosol] + Phosphate [cytosol] | several | 3.A.1.5.- | peg_2370 | -
Gly-Leu ABC transporters | Gly-Leu [extracellular space] + H2O [cytosol] + ATP [cytosol] → Gly-Leu [cytosol] + ADP [cytosol] + Phosphate [cytosol] | several | 3.A.1.5.- | peg_2370 | -
cytochrome-c oxidase (H+/e- = 2) | 2 Cytochrome c2+ [cytosol] + 0.5 O2 [cytosol] + 6 H+ [cytosol] ⇌ 2 Cytochrome c3+ [cytosol] + H2O [cytosol] + 4 H+ [extracellular space] | several | 1.9.3.1 | peg_988 and peg_989 and peg_985 | -
H2Ot5 | H2O [cytosol] → H2O [extracellular space] | several | - | none (spontaneous) | -
iron (II) transport via ABC system | Fe2+ [extracellular space] + H2O [cytosol] + ATP [cytosol] → ADP [cytosol] + Phosphate [cytosol] + Fe2+ [cytosol] + H+ [cytosol] | several | - | UNIVERSAL | -
cadmium transport out via ABC system | Cd2+ [cytosol] + H2O [cytosol] + ATP [cytosol] → Cd2+ [extracellular space] + ADP [cytosol] + Phosphate [cytosol] + H+ [cytosol] | several | 3.6.3.3, 3.6.3.46, 3.A.3.-.- | peg_991 or peg_1170 | -
Dipeptide transport via ABC system (ala-gln) | Ala-Gln [extracellular space] + H2O [cytosol] + ATP [cytosol] → ADP [cytosol] + Phosphate [cytosol] + Ala-Gln [cytosol] + H+ [cytosol] | several | 3.6.3.23, 3.A.1.5.- | peg_2370 | -
Dipeptide transport via ABC system (ala-glu) | H2O [cytosol] + ATP [cytosol] + ala-L-glu-L [extracellular space] → ADP [cytosol] + Phosphate [cytosol] + ala-L-glu-L [cytosol] + H+ [cytosol] | several | 3.A.1.5.- | peg_2370 | -
Dipeptide transport via ABC system (ala-gly) | L-alanylglycine [extracellular space] + H2O [cytosol] + ATP [cytosol] → ADP [cytosol] + Phosphate [cytosol] + H+ [cytosol] + L-alanylglycine [cytosol] | several | 3.6.3.23, 3.A.1.5.- | peg_2370 | -
Dipeptide transport via ABC system (ala-his) | Ala-His [extracellular space] + H2O [cytosol] + ATP [cytosol] → Ala-His [cytosol] + ADP [cytosol] + Phosphate [cytosol] + H+ [cytosol] | several | 3.6.3.23, 3.A.1.5.- | peg_2370 | -
Dipeptide transport via ABC system (ala-leu) | H2O [cytosol] + Ala-Leu [extracellular space] + ATP [cytosol] → Ala-Leu [cytosol] + ADP [cytosol] + Phosphate [cytosol] + H+ [cytosol] | several | 3.6.3.23, 3.A.1.5.- | peg_2370 | -
Dipeptide transport via ABC system (ala-thr) | ala-L-Thr-L [extracellular space] + H2O [cytosol] + ATP [cytosol] → ala-L-Thr-L [cytosol] + ADP [cytosol] + Phosphate [cytosol] + H+ [cytosol] | several | 3.A.1.5.- | peg_2370 | -
Dipeptide transport via ABC system (gly-asn) | H2O [cytosol] + ATP [cytosol] + gly-asn-L [extracellular space] → gly-asn-L [cytosol] + ADP [cytosol] + Phosphate [cytosol] + H+ [cytosol] | several | 3.A.1.5.- | peg_2370 | -
Dipeptide transport via ABC system (gly-gln) | Gly-Gln [extracellular space] + H2O [cytosol] + ATP [cytosol] → ADP [cytosol] + Phosphate [cytosol] + Gly-Gln [cytosol] + H+ [cytosol] | several | 3.6.3.23, 3.A.1.5.- | peg_2370 | -
Dipeptide transport via ABC system (gly-asp) | H2O [cytosol] + ATP [cytosol] + gly-asp-L [extracellular space] → ADP [cytosol] + Phosphate [cytosol] + H+ [cytosol] + gly-asp-L [cytosol] | several | 3.6.3.23 | peg_2370 | -
Dipeptide transport via ABC system (gly-pro-L) | gly-pro-L [extracellular space] + H2O [cytosol] + ATP [cytosol] → ADP [cytosol] + Phosphate [cytosol] + gly-pro-L [cytosol] + H+ [cytosol] | several | 3.A.1.5.- | peg_2370 | -
Dipeptide transport via ABC system (cgly) | Cys-Gly [extracellular space] + H2O [cytosol] + ATP [cytosol] → Cys-Gly [cytosol] + ADP [cytosol] + Phosphate [cytosol] + H+ [cytosol] | several | 3.6.3.23, 3.A.1.5.- | peg_2370 | -
Dipeptide transport via ABC system (ala-asp) | ala-L-asp-L [extracellular space] + H2O [cytosol] + ATP [cytosol] → ala-L-asp-L [cytosol] + ADP [cytosol] + Phosphate [cytosol] + H+ [cytosol] | several | 3.6.3.23, 3.A.1.5.- | peg_2370 | -
Dipeptide transport via ABC system (gly-glu) | gly-glu-L [extracellular space] + H2O [cytosol] + ATP [cytosol] → ADP [cytosol] + Phosphate [cytosol] + H+ [cytosol] + gly-glu-L [cytosol] | several | - | peg_2370 | -
Dipeptide transport via ABC system (gly-met) | Gly-Met [extracellular space] + H2O [cytosol] + ATP [cytosol] → ADP [cytosol] + Phosphate [cytosol] + H+ [cytosol] + Gly-Met [cytosol] | several | 3.6.3.23, 3.A.1.5.- | peg_2370 | -
Dipeptide transport via ABC system (met-ala) | met-L-ala-L [extracellular space] + H2O [cytosol] + ATP [cytosol] → ADP [cytosol] + Phosphate [cytosol] + met-L-ala-L [cytosol] + H+ [cytosol] | several | 3.A.1.5.- | peg_2370 | -
Copper transport via ABC system | Cu2+ [extracellular space] + H2O [cytosol] + ATP [cytosol] → Cu2+ [cytosol] + ADP [cytosol] + Phosphate [cytosol] + H+ [cytosol] | several | - | peg_991 or peg_1170 | -
Copper export via ATPase | Cu2+ [cytosol] + H2O [cytosol] + ATP [cytosol] → Cu2+ [extracellular space] + ADP [cytosol] + Phosphate [cytosol] + H+ [cytosol] | several | 3.6.3.-, 3.6.3.4, 3.A.3.-.- | peg_991 or peg_1170 | -